AGORA2 Campylobacter coli LMG 23341: Vitamin B6 metabolism
Organism: Campylobacter coli LMG 23341
13 reactions and 12 genes.

- D-Erythrose 4-phosphate + H2O + NAD+ <=> 4-Phospho-D-erythronate + 2 H+ + NADH in the cytosol. Erythrose 4-phosphate dehydrogenase (EC 1.2.1.72), encoded by 887304.3.1051.peg.
- 4-Phospho-D-erythronate + NAD+ <=> H+ + NADH + 2-Oxo-3-hydroxy-4-phosphobutanoate in the cytosol. Erythronate 4-phosphate (4per) dehydrogenase (EC 1.1.1.290), encoded by 887304.3.1473_4.peg.
- L-glutamate + 2-Oxo-3-hydroxy-4-phosphobutanoate <=> 2-Oxoglutarate + O-Phospho-4-hydroxy-L-threonine in the cytosol. O-Phospho-4-hydroxy-L-threonine:2-oxoglutarate aminotransferase (EC 2.6.1.52), encoded by 887304.3.201.peg.
- H2O + O-Phospho-4-hydroxy-L-threonine => 4-Hydroxy-L-threonine + phosphate in the cytosol. 4-Hydroxy-L-threonine synthase (EC 4.2.3.1), encoded by WP_002776726.1 or CCO77_RS01330.
- NAD+ + O-Phospho-4-hydroxy-L-threonine <=> 2-Amino-3-oxo-4-phosphonooxybutyrate + H+ + NADH in the cytosol. NAD-dependent threonine 4-phosphate dehydrogenase (EC 1.1.1.262), encoded by 887304.3.571_6.peg.
- 2-Amino-3-oxo-4-phosphonooxybutyrate + H+ => 3-Amino-2-oxopropyl phosphate + CO2 in the cytosol. 4-hydroxythreonine-4-phosphate dehydrogenase (EC 1.1.1.262), encoded by CCO77_RS05610 or WP_002826952.1.
- 3-Amino-2-oxopropyl phosphate + 1-deoxy-D-xylulose 5-phosphate => 2 H2O + H+ + Pyridoxine 5-phosphate + phosphate in the cytosol. pyridoxine 5-phosphate synthase (EC 2.6.99.2), encoded by 887304.3.572.peg.
- NAD+ + Pyridoxine 5-phosphate => H+ + NADH + Pyridoxal 5-phosphate in the cytosol. pyridoxine 5-phosphate oxidase (anaerboic (EC 1.4.3.5), no gene assigned.
- NAD+ + O-Phospho-4-hydroxy-L-threonine <=> 3-Amino-2-oxopropyl phosphate + CO2 + NADH in the cytosol. 4-(phosphonooxy)threonine:NAD oxidoreductase, encoded by WP_002826952.1 or CCO77_RS05610.
- ATP + Pyridoxamine => ADP + H+ + Pyridoxamine 5-phosphate in the cytosol. Pyridoxamine Kinase (EC 2.7.1.35), encoded by CCO77_RS01415 or thrB [WP_002778656.1].
- H2O + O2 + Pyridoxamine 5-phosphate => Hydrogen peroxide + Ammonium + Pyridoxal 5-phosphate in the cytosol. Pyridoxamine 5-Phosphate Oxidase (EC 1.4.3.5), encoded by FOC43_RS05270 [WP_002778435.1].
- ATP + Pyridoxal => ADP + H+ + Pyridoxal 5-phosphate in the cytosol. Pyridoxal Kinase (EC 2.7.1.35), encoded by thrB [WP_002778656.1] or CCO77_RS01415.
- ATP + Pyridoxine => ADP + H+ + Pyridoxine 5-phosphate in the cytosol. Pyridoxine Kinase (EC 2.7.1.35), encoded by thrB [WP_002778656.1] or CCO77_RS01415.